Fatty Acid Biosynthesis (SMP0426449)

Organism: Prevotella melaninogenica ATCC 25845
Category: Metabolite Pathway / Metabolic
Propagated by homology from SMP0000919

Summary
The fatty acid biosynthesis starts from acetyl-CoA reacting either with a holo-[acp] through a 3-oxoacyl-[acp] synthase 3 resulting in an acetyl-[acp] or react with hydrogen carbonate through an ATP driven acetyl-CoA carboxylase resulting in a malonyl-CoA. Malonyl-CoA reacts with a holo-acp] through a malonyl-CoA-ACP transacylase resulting in a malonyl-[acp]. This compound can react with a KASI protein resulting in an acetyl-[acp]. A malonyl-[acp] can also react with an acetyl-[acp] through KASI and KASII or with acetyl-CoA through a beta-ketoacyl-ACP synthase to produce an acetoacetyl-[acp]. An acetoacetyl-[acp] is also known as a 3-oxoacyl-[acp]. A 3-oxoacyl-[acp] is reduced through a NDPH mediated 3-oxoacyl-[acp] reductase resulting in a (3R)-3-hydroxyacyl-[acp] (R3 hydroxydecanoyl-[acp]) which can either join the fatty acid metabolism, be dehydrated by an 3R-hydroxymyristoyl-[acp] dehydratase to produce a trans-2-enoyl-[acp] or be dehydrated by a hydroxydecanoyl-[acp] to produce a trans-delta2 decenoyl-[acp]. Trans-2-enoyl-[acp] is reduced by a NADH driven enoyl-[acp] reductase resulting in a 2,3,4-saturated fatty acyl-[acp]. This product then reacts with malonyl-[acp] through KASI and KASII resulting in a holo-acyl carrier protein and a 3- oxoacyl-[acp]. Trans-delta2 decenoyl-[acp] reacts with a 3-hydroxydecanoyl-[acp] dehydrase producing a cis-delta 3-decenoyl-ACP. This product then reacts with KASI to produce a 3-oxo-cis-delta5-dodecenoyl-[acp], which in turn is reduced by a NADPH driven 3-oxoacyl-[acp] resulting in a 3R-hydroxy cis delta5-dodecenoyl-acp. This product is dehydrated by a (3R)-hydroxymyristoyl-[acp] dehydratase resulting in a trans-delta 3- cis-delta 5-dodecenoyl-[acp] which in turn is reduced by a NADH driven enoyl-[acp] reductase resulting in a cis-delta5-dodecenoyl-acp which becomes a metabolite of fatty acid metabolism